# Phosphatidylcholine:ceramide cholinephosphotransferase 2 (gene SGMS2, UniProt Q8NHU3, HMDBP00770, locus 4q25); also called Sphingomyelin synthase 2 (part 7 of 12)

Organism: Homo sapiens

## Associated metabolites
PC(20:4(5Z,7E,11Z,14Z)-OH(9)/18:1(11Z)); PC(20:4(5Z,7E,11Z,14Z)-OH(9)/18:1(9Z)); PC(20:4(5Z,7E,11Z,14Z)-OH(9)/18:2(9Z,12Z)); PC(20:4(5Z,7E,11Z,14Z)-OH(9)/18:3(6Z,9Z,12Z)); PC(20:4(5Z,7E,11Z,14Z)-OH(9)/18:3(9Z,12Z,15Z)); PC(20:4(5Z,7E,11Z,14Z)-OH(9)/18:4(6Z,9Z,12Z,15Z)); PC(20:4(5Z,7E,11Z,14Z)-OH(9)/20:0); PC(20:4(5Z,7E,11Z,14Z)-OH(9)/20:1(11Z)); PC(20:4(5Z,7E,11Z,14Z)-OH(9)/20:2(11Z,14Z)); PC(20:4(5Z,7E,11Z,14Z)-OH(9)/20:3(5Z,8Z,11Z)); PC(20:4(5Z,7E,11Z,14Z)-OH(9)/20:3(8Z,11Z,14Z)); PC(20:4(5Z,7E,11Z,14Z)-OH(9)/20:4(5Z,8Z,11Z,14Z)); PC(20:4(5Z,7E,11Z,14Z)-OH(9)/20:4(8Z,11Z,14Z,17Z)); PC(20:4(5Z,7E,11Z,14Z)-OH(9)/20:5(5Z,8Z,11Z,14Z,17Z)); PC(20:4(5Z,7E,11Z,14Z)-OH(9)/22:0); PC(20:4(5Z,7E,11Z,14Z)-OH(9)/22:1(13Z)); PC(20:4(5Z,7E,11Z,14Z)-OH(9)/22:2(13Z,16Z)); PC(20:4(5Z,7E,11Z,14Z)-OH(9)/22:3(10Z,13Z,16Z)); PC(20:4(5Z,7E,11Z,14Z)-OH(9)/22:4(7Z,10Z,13Z,16Z)); PC(20:4(5Z,7E,11Z,14Z)-OH(9)/22:5(4Z,7Z,10Z,13Z,16Z)); PC(20:4(5Z,7E,11Z,14Z)-OH(9)/22:5(7Z,10Z,13Z,16Z,19Z)); PC(20:4(5Z,7E,11Z,14Z)-OH(9)/22:6(4Z,7Z,10Z,13Z,16Z,19Z)); PC(20:4(5Z,7E,11Z,14Z)-OH(9)/24:0); PC(20:4(5Z,7E,11Z,14Z)-OH(9)/24:1(15Z)); PC(20:4(5Z,7E,11Z,14Z)-OH(9)/2:0); PC(20:4(5Z,7E,11Z,14Z)-OH(9)/DiMe(11,3)); PC(20:4(5Z,7E,11Z,14Z)-OH(9)/DiMe(11,5)); PC(20:4(5Z,7E,11Z,14Z)-OH(9)/DiMe(13,5)); PC(20:4(5Z,7E,11Z,14Z)-OH(9)/DiMe(9,3)); PC(20:4(5Z,7E,11Z,14Z)-OH(9)/DiMe(9,5)); PC(20:4(5Z,7E,11Z,14Z)-OH(9)/P-16:0); PC(20:4(5Z,7E,11Z,14Z)-OH(9)/P-18:0); PC(20:4(5Z,7E,11Z,14Z)-OH(9)/P-18:1(11Z)); PC(20:4(5Z,7E,11Z,14Z)-OH(9)/P-18:1(9Z)); PC(20:4(5Z,8Z,10E,14Z)-OH(12S)/14:0); PC(20:4(5Z,8Z,10E,14Z)-OH(12S)/14:1(9Z)); PC(20:4(5Z,8Z,10E,14Z)-OH(12S)/15:0); PC(20:4(5Z,8Z,10E,14Z)-OH(12S)/16:0); PC(20:4(5Z,8Z,10E,14Z)-OH(12S)/16:1(9Z)); PC(20:4(5Z,8Z,10E,14Z)-OH(12S)/17:0); PC(20:4(5Z,8Z,10E,14Z)-OH(12S)/18:0); PC(20:4(5Z,8Z,10E,14Z)-OH(12S)/18:1(11Z)); PC(20:4(5Z,8Z,10E,14Z)-OH(12S)/18:1(9Z)); PC(20:4(5Z,8Z,10E,14Z)-OH(12S)/18:2(9Z,12Z)); PC(20:4(5Z,8Z,10E,14Z)-OH(12S)/18:3(6Z,9Z,12Z)); PC(20:4(5Z,8Z,10E,14Z)-OH(12S)/18:3(9Z,12Z,15Z)); PC(20:4(5Z,8Z,10E,14Z)-OH(12S)/18:4(6Z,9Z,12Z,15Z)); PC(20:4(5Z,8Z,10E,14Z)-OH(12S)/20:0); PC(20:4(5Z,8Z,10E,14Z)-OH(12S)/20:1(11Z)); PC(20:4(5Z,8Z,10E,14Z)-OH(12S)/20:2(11Z,14Z)); PC(20:4(5Z,8Z,10E,14Z)-OH(12S)/20:3(5Z,8Z,11Z)); PC(20:4(5Z,8Z,10E,14Z)-OH(12S)/20:3(8Z,11Z,14Z)); PC(20:4(5Z,8Z,10E,14Z)-OH(12S)/20:4(5Z,8Z,11Z,14Z)); PC(20:4(5Z,8Z,10E,14Z)-OH(12S)/20:4(8Z,11Z,14Z,17Z)); PC(20:4(5Z,8Z,10E,14Z)-OH(12S)/20:5(5Z,8Z,11Z,14Z,17Z)); PC(20:4(5Z,8Z,10E,14Z)-OH(12S)/22:0); PC(20:4(5Z,8Z,10E,14Z)-OH(12S)/22:1(13Z)); PC(20:4(5Z,8Z,10E,14Z)-OH(12S)/22:2(13Z,16Z)); PC(20:4(5Z,8Z,10E,14Z)-OH(12S)/22:3(10Z,13Z,16Z)); PC(20:4(5Z,8Z,10E,14Z)-OH(12S)/22:4(7Z,10Z,13Z,16Z)); PC(20:4(5Z,8Z,10E,14Z)-OH(12S)/22:5(4Z,7Z,10Z,13Z,16Z)); PC(20:4(5Z,8Z,10E,14Z)-OH(12S)/22:5(7Z,10Z,13Z,16Z,19Z)); PC(20:4(5Z,8Z,10E,14Z)-OH(12S)/22:6(4Z,7Z,10Z,13Z,16Z,19Z)); PC(20:4(5Z,8Z,10E,14Z)-OH(12S)/24:0); PC(20:4(5Z,8Z,10E,14Z)-OH(12S)/24:1(15Z)); PC(20:4(5Z,8Z,10E,14Z)-OH(12S)/2:0); PC(20:4(5Z,8Z,10E,14Z)-OH(12S)/DiMe(11,3)); PC(20:4(5Z,8Z,10E,14Z)-OH(12S)/DiMe(11,5)); PC(20:4(5Z,8Z,10E,14Z)-OH(12S)/DiMe(13,5)); PC(20:4(5Z,8Z,10E,14Z)-OH(12S)/DiMe(9,3)); PC(20:4(5Z,8Z,10E,14Z)-OH(12S)/DiMe(9,5)); PC(20:4(5Z,8Z,10E,14Z)-OH(12S)/P-16:0); PC(20:4(5Z,8Z,10E,14Z)-OH(12S)/P-18:0); PC(20:4(5Z,8Z,10E,14Z)-OH(12S)/P-18:1(11Z)); PC(20:4(5Z,8Z,10E,14Z)-OH(12S)/P-18:1(9Z)); PC(20:4(5Z,8Z,11Z,13E)+=O(15)/14:0); PC(20:4(5Z,8Z,11Z,13E)+=O(15)/14:1(9Z)); PC(20:4(5Z,8Z,11Z,13E)+=O(15)/15:0); PC(20:4(5Z,8Z,11Z,13E)+=O(15)/16:0); PC(20:4(5Z,8Z,11Z,13E)+=O(15)/16:1(9Z)); PC(20:4(5Z,8Z,11Z,13E)+=O(15)/17:0); PC(20:4(5Z,8Z,11Z,13E)+=O(15)/18:0); PC(20:4(5Z,8Z,11Z,13E)+=O(15)/18:1(11Z)); PC(20:4(5Z,8Z,11Z,13E)+=O(15)/18:1(9Z)); PC(20:4(5Z,8Z,11Z,13E)+=O(15)/18:2(9Z,12Z)); PC(20:4(5Z,8Z,11Z,13E)+=O(15)/18:3(6Z,9Z,12Z)); PC(20:4(5Z,8Z,11Z,13E)+=O(15)/18:3(9Z,12Z,15Z)); PC(20:4(5Z,8Z,11Z,13E)+=O(15)/18:4(6Z,9Z,12Z,15Z)); PC(20:4(5Z,8Z,11Z,13E)+=O(15)/20:0); PC(20:4(5Z,8Z,11Z,13E)+=O(15)/20:1(11Z)); PC(20:4(5Z,8Z,11Z,13E)+=O(15)/20:2(11Z,14Z)); PC(20:4(5Z,8Z,11Z,13E)+=O(15)/20:3(5Z,8Z,11Z)); PC(20:4(5Z,8Z,11Z,13E)+=O(15)/20:3(8Z,11Z,14Z)); PC(20:4(5Z,8Z,11Z,13E)+=O(15)/20:4(5Z,8Z,11Z,14Z)); PC(20:4(5Z,8Z,11Z,13E)+=O(15)/20:4(8Z,11Z,14Z,17Z)); PC(20:4(5Z,8Z,11Z,13E)+=O(15)/20:5(5Z,8Z,11Z,14Z,17Z)); PC(20:4(5Z,8Z,11Z,13E)+=O(15)/22:0); PC(20:4(5Z,8Z,11Z,13E)+=O(15)/22:1(13Z)); PC(20:4(5Z,8Z,11Z,13E)+=O(15)/22:2(13Z,16Z)); PC(20:4(5Z,8Z,11Z,13E)+=O(15)/22:4(7Z,10Z,13Z,16Z)); PC(20:4(5Z,8Z,11Z,13E)+=O(15)/22:5(4Z,7Z,10Z,13Z,16Z)); PC(20:4(5Z,8Z,11Z,13E)+=O(15)/22:5(7Z,10Z,13Z,16Z,19Z)); PC(20:4(5Z,8Z,11Z,13E)+=O(15)/22:6(4Z,7Z,10Z,13Z,16Z,19Z)); PC(20:4(5Z,8Z,11Z,13E)+=O(15)/24:0); PC(20:4(5Z,8Z,11Z,13E)+=O(15)/24:1(15Z)); PC(20:4(5Z,8Z,11Z,13E)+=O(15)/2:0); PC(20:4(5Z,8Z,11Z,13E)+=O(15)/DiMe(11,3)); PC(20:4(5Z,8Z,11Z,13E)+=O(15)/DiMe(11,5)); PC(20:4(5Z,8Z,11Z,13E)+=O(15)/DiMe(13,5)); PC(20:4(5Z,8Z,11Z,13E)+=O(15)/DiMe(9,3)); PC(20:4(5Z,8Z,11Z,13E)+=O(15)/DiMe(9,5)); PC(20:4(5Z,8Z,11Z,13E)+=O(15)/P-16:0); PC(20:4(5Z,8Z,11Z,13E)+=O(15)/P-18:0); PC(20:4(5Z,8Z,11Z,13E)+=O(15)/P-18:1(11Z)); PC(20:4(5Z,8Z,11Z,13E)+=O(15)/P-18:1(9Z)); PC(20:4(5Z,8Z,11Z,13E)-OH(15S)/14:0); PC(20:4(5Z,8Z,11Z,13E)-OH(15S)/14:1(9Z)); PC(20:4(5Z,8Z,11Z,13E)-OH(15S)/15:0); PC(20:4(5Z,8Z,11Z,13E)-OH(15S)/16:0); PC(20:4(5Z,8Z,11Z,13E)-OH(15S)/16:1(9Z)); PC(20:4(5Z,8Z,11Z,13E)-OH(15S)/17:0); PC(20:4(5Z,8Z,11Z,13E)-OH(15S)/18:0); PC(20:4(5Z,8Z,11Z,13E)-OH(15S)/18:1(11Z)); PC(20:4(5Z,8Z,11Z,13E)-OH(15S)/18:1(9Z)); PC(20:4(5Z,8Z,11Z,13E)-OH(15S)/18:2(9Z,12Z)); PC(20:4(5Z,8Z,11Z,13E)-OH(15S)/18:3(6Z,9Z,12Z)); PC(20:4(5Z,8Z,11Z,13E)-OH(15S)/18:3(9Z,12Z,15Z)); PC(20:4(5Z,8Z,11Z,13E)-OH(15S)/18:4(6Z,9Z,12Z,15Z)); PC(20:4(5Z,8Z,11Z,13E)-OH(15S)/20:0); PC(20:4(5Z,8Z,11Z,13E)-OH(15S)/20:1(11Z)); PC(20:4(5Z,8Z,11Z,13E)-OH(15S)/20:2(11Z,14Z)); PC(20:4(5Z,8Z,11Z,13E)-OH(15S)/20:3(5Z,8Z,11Z)); PC(20:4(5Z,8Z,11Z,13E)-OH(15S)/20:3(8Z,11Z,14Z)); PC(20:4(5Z,8Z,11Z,13E)-OH(15S)/20:4(5Z,8Z,11Z,14Z)); PC(20:4(5Z,8Z,11Z,13E)-OH(15S)/20:4(8Z,11Z,14Z,17Z)); PC(20:4(5Z,8Z,11Z,13E)-OH(15S)/20:5(5Z,8Z,11Z,14Z,17Z)); PC(20:4(5Z,8Z,11Z,13E)-OH(15S)/22:0); PC(20:4(5Z,8Z,11Z,13E)-OH(15S)/22:1(13Z)); PC(20:4(5Z,8Z,11Z,13E)-OH(15S)/22:2(13Z,16Z)); PC(20:4(5Z,8Z,11Z,13E)-OH(15S)/22:3(10Z,13Z,16Z)); PC(20:4(5Z,8Z,11Z,13E)-OH(15S)/22:4(7Z,10Z,13Z,16Z)); PC(20:4(5Z,8Z,11Z,13E)-OH(15S)/22:5(4Z,7Z,10Z,13Z,16Z)); PC(20:4(5Z,8Z,11Z,13E)-OH(15S)/22:5(7Z,10Z,13Z,16Z,19Z)); PC(20:4(5Z,8Z,11Z,13E)-OH(15S)/22:6(4Z,7Z,10Z,13Z,16Z,19Z)); PC(20:4(5Z,8Z,11Z,13E)-OH(15S)/24:0); PC(20:4(5Z,8Z,11Z,13E)-OH(15S)/24:1(15Z)); PC(20:4(5Z,8Z,11Z,13E)-OH(15S)/2:0); PC(20:4(5Z,8Z,11Z,13E)-OH(15S)/DiMe(11,3)); PC(20:4(5Z,8Z,11Z,13E)-OH(15S)/DiMe(11,5)); PC(20:4(5Z,8Z,11Z,13E)-OH(15S)/DiMe(13,5)); PC(20:4(5Z,8Z,11Z,13E)-OH(15S)/DiMe(9,3)); PC(20:4(5Z,8Z,11Z,13E)-OH(15S)/DiMe(9,5)); PC(20:4(5Z,8Z,11Z,13E)-OH(15S)/P-16:0); PC(20:4(5Z,8Z,11Z,13E)-OH(15S)/P-18:0); PC(20:4(5Z,8Z,11Z,13E)-OH(15S)/P-18:1(11Z)); PC(20:4(5Z,8Z,11Z,13E)-OH(15S)/P-18:1(9Z)); PC(20:4(5Z,8Z,11Z,14Z)-OH(16R)/14:0); PC(20:4(5Z,8Z,11Z,14Z)-OH(16R)/14:1(9Z)); PC(20:4(5Z,8Z,11Z,14Z)-OH(16R)/15:0); PC(20:4(5Z,8Z,11Z,14Z)-OH(16R)/16:0); PC(20:4(5Z,8Z,11Z,14Z)-OH(16R)/16:1(9Z)); PC(20:4(5Z,8Z,11Z,14Z)-OH(16R)/17:0); PC(20:4(5Z,8Z,11Z,14Z)-OH(16R)/18:0); PC(20:4(5Z,8Z,11Z,14Z)-OH(16R)/18:1(11Z)); PC(20:4(5Z,8Z,11Z,14Z)-OH(16R)/18:1(9Z)); PC(20:4(5Z,8Z,11Z,14Z)-OH(16R)/18:2(9Z,12Z)); PC(20:4(5Z,8Z,11Z,14Z)-OH(16R)/18:3(6Z,9Z,12Z)); PC(20:4(5Z,8Z,11Z,14Z)-OH(16R)/18:3(9Z,12Z,15Z)); PC(20:4(5Z,8Z,11Z,14Z)-OH(16R)/18:4(6Z,9Z,12Z,15Z)); PC(20:4(5Z,8Z,11Z,14Z)-OH(16R)/20:0); PC(20:4(5Z,8Z,11Z,14Z)-OH(16R)/20:1(11Z)); PC(20:4(5Z,8Z,11Z,14Z)-OH(16R)/20:2(11Z,14Z)); PC(20:4(5Z,8Z,11Z,14Z)-OH(16R)/20:3(5Z,8Z,11Z)); PC(20:4(5Z,8Z,11Z,14Z)-OH(16R)/20:3(8Z,11Z,14Z)); PC(20:4(5Z,8Z,11Z,14Z)-OH(16R)/20:4(5Z,8Z,11Z,14Z)); PC(20:4(5Z,8Z,11Z,14Z)-OH(16R)/20:4(8Z,11Z,14Z,17Z)); PC(20:4(5Z,8Z,11Z,14Z)-OH(16R)/20:5(5Z,8Z,11Z,14Z,17Z)); PC(20:4(5Z,8Z,11Z,14Z)-OH(16R)/22:0); PC(20:4(5Z,8Z,11Z,14Z)-OH(16R)/22:1(13Z)); PC(20:4(5Z,8Z,11Z,14Z)-OH(16R)/22:2(13Z,16Z)); PC(20:4(5Z,8Z,11Z,14Z)-OH(16R)/22:3(10Z,13Z,16Z)); PC(20:4(5Z,8Z,11Z,14Z)-OH(16R)/22:4(7Z,10Z,13Z,16Z)); PC(20:4(5Z,8Z,11Z,14Z)-OH(16R)/22:5(4Z,7Z,10Z,13Z,16Z)); PC(20:4(5Z,8Z,11Z,14Z)-OH(16R)/22:5(7Z,10Z,13Z,16Z,19Z)); PC(20:4(5Z,8Z,11Z,14Z)-OH(16R)/22:6(4Z,7Z,10Z,13Z,16Z,19Z)); PC(20:4(5Z,8Z,11Z,14Z)-OH(16R)/24:0); PC(20:4(5Z,8Z,11Z,14Z)-OH(16R)/24:1(15Z)); PC(20:4(5Z,8Z,11Z,14Z)-OH(16R)/2:0); PC(20:4(5Z,8Z,11Z,14Z)-OH(16R)/DiMe(11,3)); PC(20:4(5Z,8Z,11Z,14Z)-OH(16R)/DiMe(11,5)); PC(20:4(5Z,8Z,11Z,14Z)-OH(16R)/DiMe(13,5)); PC(20:4(5Z,8Z,11Z,14Z)-OH(16R)/DiMe(9,3)); PC(20:4(5Z,8Z,11Z,14Z)-OH(16R)/DiMe(9,5)); PC(20:4(5Z,8Z,11Z,14Z)-OH(16R)/P-16:0); PC(20:4(5Z,8Z,11Z,14Z)-OH(16R)/P-18:0); PC(20:4(5Z,8Z,11Z,14Z)-OH(16R)/P-18:1(11Z)); PC(20:4(5Z,8Z,11Z,14Z)-OH(16R)/P-18:1(9Z)); PC(20:4(5Z,8Z,11Z,14Z)-OH(17)/14:0); PC(20:4(5Z,8Z,11Z,14Z)-OH(17)/14:1(9Z)); PC(20:4(5Z,8Z,11Z,14Z)-OH(17)/15:0); PC(20:4(5Z,8Z,11Z,14Z)-OH(17)/16:0); PC(20:4(5Z,8Z,11Z,14Z)-OH(17)/16:1(9Z)); PC(20:4(5Z,8Z,11Z,14Z)-OH(17)/17:0); PC(20:4(5Z,8Z,11Z,14Z)-OH(17)/18:0); PC(20:4(5Z,8Z,11Z,14Z)-OH(17)/18:1(11Z)); PC(20:4(5Z,8Z,11Z,14Z)-OH(17)/18:1(9Z)); PC(20:4(5Z,8Z,11Z,14Z)-OH(17)/18:2(9Z,12Z)); PC(20:4(5Z,8Z,11Z,14Z)-OH(17)/18:3(6Z,9Z,12Z)); PC(20:4(5Z,8Z,11Z,14Z)-OH(17)/18:3(9Z,12Z,15Z)); PC(20:4(5Z,8Z,11Z,14Z)-OH(17)/18:4(6Z,9Z,12Z,15Z)); PC(20:4(5Z,8Z,11Z,14Z)-OH(17)/20:0); PC(20:4(5Z,8Z,11Z,14Z)-OH(17)/20:1(11Z)); PC(20:4(5Z,8Z,11Z,14Z)-OH(17)/20:2(11Z,14Z)); PC(20:4(5Z,8Z,11Z,14Z)-OH(17)/20:3(5Z,8Z,11Z)); PC(20:4(5Z,8Z,11Z,14Z)-OH(17)/20:3(8Z,11Z,14Z)); PC(20:4(5Z,8Z,11Z,14Z)-OH(17)/20:4(5Z,8Z,11Z,14Z)); PC(20:4(5Z,8Z,11Z,14Z)-OH(17)/20:4(8Z,11Z,14Z,17Z)); PC(20:4(5Z,8Z,11Z,14Z)-OH(17)/20:5(5Z,8Z,11Z,14Z,17Z)); PC(20:4(5Z,8Z,11Z,14Z)-OH(17)/22:0); PC(20:4(5Z,8Z,11Z,14Z)-OH(17)/22:1(13Z)); PC(20:4(5Z,8Z,11Z,14Z)-OH(17)/22:2(13Z,16Z)); PC(20:4(5Z,8Z,11Z,14Z)-OH(17)/22:3(10Z,13Z,16Z)); PC(20:4(5Z,8Z,11Z,14Z)-OH(17)/22:4(7Z,10Z,13Z,16Z)); PC(20:4(5Z,8Z,11Z,14Z)-OH(17)/22:5(4Z,7Z,10Z,13Z,16Z)); PC(20:4(5Z,8Z,11Z,14Z)-OH(17)/22:5(7Z,10Z,13Z,16Z,19Z)); PC(20:4(5Z,8Z,11Z,14Z)-OH(17)/22:6(4Z,7Z,10Z,13Z,16Z,19Z)); PC(20:4(5Z,8Z,11Z,14Z)-OH(17)/24:0); PC(20:4(5Z,8Z,11Z,14Z)-OH(17)/24:1(15Z)); PC(20:4(5Z,8Z,11Z,14Z)-OH(17)/2:0); PC(20:4(5Z,8Z,11Z,14Z)-OH(17)/DiMe(11,3)); PC(20:4(5Z,8Z,11Z,14Z)-OH(17)/DiMe(11,5)); PC(20:4(5Z,8Z,11Z,14Z)-OH(17)/DiMe(13,5)); PC(20:4(5Z,8Z,11Z,14Z)-OH(17)/DiMe(9,3)); PC(20:4(5Z,8Z,11Z,14Z)-OH(17)/DiMe(9,5)); PC(20:4(5Z,8Z,11Z,14Z)-OH(17)/P-16:0); PC(20:4(5Z,8Z,11Z,14Z)-OH(17)/P-18:0); PC(20:4(5Z,8Z,11Z,14Z)-OH(17)/P-18:1(11Z)); PC(20:4(5Z,8Z,11Z,14Z)-OH(17)/P-18:1(9Z)); PC(20:4(5Z,8Z,11Z,14Z)-OH(18R)/14:0); PC(20:4(5Z,8Z,11Z,14Z)-OH(18R)/14:1(9Z)); PC(20:4(5Z,8Z,11Z,14Z)-OH(18R)/15:0); PC(20:4(5Z,8Z,11Z,14Z)-OH(18R)/16:0); PC(20:4(5Z,8Z,11Z,14Z)-OH(18R)/16:1(9Z)); PC(20:4(5Z,8Z,11Z,14Z)-OH(18R)/17:0); PC(20:4(5Z,8Z,11Z,14Z)-OH(18R)/18:0); PC(20:4(5Z,8Z,11Z,14Z)-OH(18R)/18:1(11Z)); PC(20:4(5Z,8Z,11Z,14Z)-OH(18R)/18:1(9Z)); PC(20:4(5Z,8Z,11Z,14Z)-OH(18R)/18:2(9Z,12Z)); PC(20:4(5Z,8Z,11Z,14Z)-OH(18R)/18:3(6Z,9Z,12Z)); PC(20:4(5Z,8Z,11Z,14Z)-OH(18R)/18:3(9Z,12Z,15Z)); PC(20:4(5Z,8Z,11Z,14Z)-OH(18R)/18:4(6Z,9Z,12Z,15Z)); PC(20:4(5Z,8Z,11Z,14Z)-OH(18R)/20:0); PC(20:4(5Z,8Z,11Z,14Z)-OH(18R)/20:1(11Z)); PC(20:4(5Z,8Z,11Z,14Z)-OH(18R)/20:2(11Z,14Z)); PC(20:4(5Z,8Z,11Z,14Z)-OH(18R)/20:3(5Z,8Z,11Z)); PC(20:4(5Z,8Z,11Z,14Z)-OH(18R)/20:3(8Z,11Z,14Z)); PC(20:4(5Z,8Z,11Z,14Z)-OH(18R)/20:4(5Z,8Z,11Z,14Z)); PC(20:4(5Z,8Z,11Z,14Z)-OH(18R)/20:4(8Z,11Z,14Z,17Z)); PC(20:4(5Z,8Z,11Z,14Z)-OH(18R)/20:5(5Z,8Z,11Z,14Z,17Z)); PC(20:4(5Z,8Z,11Z,14Z)-OH(18R)/22:0); PC(20:4(5Z,8Z,11Z,14Z)-OH(18R)/22:1(13Z)); PC(20:4(5Z,8Z,11Z,14Z)-OH(18R)/22:2(13Z,16Z)); PC(20:4(5Z,8Z,11Z,14Z)-OH(18R)/22:3(10Z,13Z,16Z)); PC(20:4(5Z,8Z,11Z,14Z)-OH(18R)/22:4(7Z,10Z,13Z,16Z)); PC(20:4(5Z,8Z,11Z,14Z)-OH(18R)/22:5(4Z,7Z,10Z,13Z,16Z)); PC(20:4(5Z,8Z,11Z,14Z)-OH(18R)/22:5(7Z,10Z,13Z,16Z,19Z)); PC(20:4(5Z,8Z,11Z,14Z)-OH(18R)/22:6(4Z,7Z,10Z,13Z,16Z,19Z)); PC(20:4(5Z,8Z,11Z,14Z)-OH(18R)/24:0); PC(20:4(5Z,8Z,11Z,14Z)-OH(18R)/24:1(15Z)); PC(20:4(5Z,8Z,11Z,14Z)-OH(18R)/2:0); PC(20:4(5Z,8Z,11Z,14Z)-OH(18R)/DiMe(11,3)); PC(20:4(5Z,8Z,11Z,14Z)-OH(18R)/DiMe(11,5)); PC(20:4(5Z,8Z,11Z,14Z)-OH(18R)/DiMe(13,5)); PC(20:4(5Z,8Z,11Z,14Z)-OH(18R)/DiMe(9,3)); PC(20:4(5Z,8Z,11Z,14Z)-OH(18R)/DiMe(9,5)); PC(20:4(5Z,8Z,11Z,14Z)-OH(18R)/P-16:0); PC(20:4(5Z,8Z,11Z,14Z)-OH(18R)/P-18:0); PC(20:4(5Z,8Z,11Z,14Z)-OH(18R)/P-18:1(11Z)); PC(20:4(5Z,8Z,11Z,14Z)-OH(18R)/P-18:1(9Z)); PC(20:4(5Z,8Z,11Z,14Z)-OH(19S)/14:0); PC(20:4(5Z,8Z,11Z,14Z)-OH(19S)/14:1(9Z)); PC(20:4(5Z,8Z,11Z,14Z)-OH(19S)/15:0); PC(20:4(5Z,8Z,11Z,14Z)-OH(19S)/16:0); PC(20:4(5Z,8Z,11Z,14Z)-OH(19S)/16:1(9Z)); PC(20:4(5Z,8Z,11Z,14Z)-OH(19S)/17:0); PC(20:4(5Z,8Z,11Z,14Z)-OH(19S)/18:0); PC(20:4(5Z,8Z,11Z,14Z)-OH(19S)/18:1(11Z)); PC(20:4(5Z,8Z,11Z,14Z)-OH(19S)/18:1(9Z)); PC(20:4(5Z,8Z,11Z,14Z)-OH(19S)/18:2(9Z,12Z)); PC(20:4(5Z,8Z,11Z,14Z)-OH(19S)/18:3(6Z,9Z,12Z)); PC(20:4(5Z,8Z,11Z,14Z)-OH(19S)/18:3(9Z,12Z,15Z)); PC(20:4(5Z,8Z,11Z,14Z)-OH(19S)/18:4(6Z,9Z,12Z,15Z)); PC(20:4(5Z,8Z,11Z,14Z)-OH(19S)/20:0); PC(20:4(5Z,8Z,11Z,14Z)-OH(19S)/20:1(11Z)); PC(20:4(5Z,8Z,11Z,14Z)-OH(19S)/20:2(11Z,14Z)); PC(20:4(5Z,8Z,11Z,14Z)-OH(19S)/20:3(5Z,8Z,11Z)); PC(20:4(5Z,8Z,11Z,14Z)-OH(19S)/20:3(8Z,11Z,14Z)); PC(20:4(5Z,8Z,11Z,14Z)-OH(19S)/20:4(5Z,8Z,11Z,14Z)); PC(20:4(5Z,8Z,11Z,14Z)-OH(19S)/20:4(8Z,11Z,14Z,17Z)); PC(20:4(5Z,8Z,11Z,14Z)-OH(19S)/20:5(5Z,8Z,11Z,14Z,17Z)); PC(20:4(5Z,8Z,11Z,14Z)-OH(19S)/22:0); PC(20:4(5Z,8Z,11Z,14Z)-OH(19S)/22:1(13Z)); PC(20:4(5Z,8Z,11Z,14Z)-OH(19S)/22:2(13Z,16Z)); PC(20:4(5Z,8Z,11Z,14Z)-OH(19S)/22:3(10Z,13Z,16Z)); PC(20:4(5Z,8Z,11Z,14Z)-OH(19S)/22:4(7Z,10Z,13Z,16Z)); PC(20:4(5Z,8Z,11Z,14Z)-OH(19S)/22:5(4Z,7Z,10Z,13Z,16Z)); PC(20:4(5Z,8Z,11Z,14Z)-OH(19S)/22:5(7Z,10Z,13Z,16Z,19Z)); PC(20:4(5Z,8Z,11Z,14Z)-OH(19S)/22:6(4Z,7Z,10Z,13Z,16Z,19Z)); PC(20:4(5Z,8Z,11Z,14Z)-OH(19S)/24:0); PC(20:4(5Z,8Z,11Z,14Z)-OH(19S)/24:1(15Z)); PC(20:4(5Z,8Z,11Z,14Z)-OH(19S)/2:0); PC(20:4(5Z,8Z,11Z,14Z)-OH(19S)/DiMe(11,3)); PC(20:4(5Z,8Z,11Z,14Z)-OH(19S)/DiMe(11,5)); PC(20:4(5Z,8Z,11Z,14Z)-OH(19S)/DiMe(13,5)); PC(20:4(5Z,8Z,11Z,14Z)-OH(19S)/DiMe(9,3)); PC(20:4(5Z,8Z,11Z,14Z)-OH(19S)/DiMe(9,5)); PC(20:4(5Z,8Z,11Z,14Z)-OH(19S)/P-16:0); PC(20:4(5Z,8Z,11Z,14Z)-OH(19S)/P-18:0); PC(20:4(5Z,8Z,11Z,14Z)-OH(19S)/P-18:1(11Z)); PC(20:4(5Z,8Z,11Z,14Z)-OH(19S)/P-18:1(9Z)); PC(20:4(5Z,8Z,11Z,14Z)-OH(20)/14:0); PC(20:4(5Z,8Z,11Z,14Z)-OH(20)/14:1(9Z)); PC(20:4(5Z,8Z,11Z,14Z)-OH(20)/15:0); PC(20:4(5Z,8Z,11Z,14Z)-OH(20)/16:0); PC(20:4(5Z,8Z,11Z,14Z)-OH(20)/16:1(9Z)); PC(20:4(5Z,8Z,11Z,14Z)-OH(20)/17:0); PC(20:4(5Z,8Z,11Z,14Z)-OH(20)/18:0); PC(20:4(5Z,8Z,11Z,14Z)-OH(20)/18:1(11Z)); PC(20:4(5Z,8Z,11Z,14Z)-OH(20)/18:1(9Z)); PC(20:4(5Z,8Z,11Z,14Z)-OH(20)/18:2(9Z,12Z)); PC(20:4(5Z,8Z,11Z,14Z)-OH(20)/18:3(6Z,9Z,12Z)); PC(20:4(5Z,8Z,11Z,14Z)-OH(20)/18:3(9Z,12Z,15Z)); PC(20:4(5Z,8Z,11Z,14Z)-OH(20)/18:4(6Z,9Z,12Z,15Z)); PC(20:4(5Z,8Z,11Z,14Z)-OH(20)/20:0); PC(20:4(5Z,8Z,11Z,14Z)-OH(20)/20:1(11Z)); PC(20:4(5Z,8Z,11Z,14Z)-OH(20)/20:2(11Z,14Z)); PC(20:4(5Z,8Z,11Z,14Z)-OH(20)/20:3(5Z,8Z,11Z)); PC(20:4(5Z,8Z,11Z,14Z)-OH(20)/20:3(8Z,11Z,14Z)); PC(20:4(5Z,8Z,11Z,14Z)-OH(20)/20:4(5Z,8Z,11Z,14Z)); PC(20:4(5Z,8Z,11Z,14Z)-OH(20)/20:4(8Z,11Z,14Z,17Z)); PC(20:4(5Z,8Z,11Z,14Z)-OH(20)/20:5(5Z,8Z,11Z,14Z,17Z)); PC(20:4(5Z,8Z,11Z,14Z)-OH(20)/22:0); PC(20:4(5Z,8Z,11Z,14Z)-OH(20)/22:1(13Z)); PC(20:4(5Z,8Z,11Z,14Z)-OH(20)/22:2(13Z,16Z)); PC(20:4(5Z,8Z,11Z,14Z)-OH(20)/22:3(10Z,13Z,16Z)); PC(20:4(5Z,8Z,11Z,14Z)-OH(20)/22:4(7Z,10Z,13Z,16Z)); PC(20:4(5Z,8Z,11Z,14Z)-OH(20)/22:5(4Z,7Z,10Z,13Z,16Z)); PC(20:4(5Z,8Z,11Z,14Z)-OH(20)/22:5(7Z,10Z,13Z,16Z,19Z)); PC(20:4(5Z,8Z,11Z,14Z)-OH(20)/22:6(4Z,7Z,10Z,13Z,16Z,19Z)); PC(20:4(5Z,8Z,11Z,14Z)-OH(20)/24:0); PC(20:4(5Z,8Z,11Z,14Z)-OH(20)/24:1(15Z)); PC(20:4(5Z,8Z,11Z,14Z)-OH(20)/2:0); PC(20:4(5Z,8Z,11Z,14Z)-OH(20)/DiMe(11,3)); PC(20:4(5Z,8Z,11Z,14Z)-OH(20)/DiMe(11,5)); PC(20:4(5Z,8Z,11Z,14Z)-OH(20)/DiMe(13,5)); PC(20:4(5Z,8Z,11Z,14Z)-OH(20)/DiMe(9,3)); PC(20:4(5Z,8Z,11Z,14Z)-OH(20)/DiMe(9,5)); PC(20:4(5Z,8Z,11Z,14Z)-OH(20)/P-16:0); PC(20:4(5Z,8Z,11Z,14Z)-OH(20)/P-18:0); PC(20:4(5Z,8Z,11Z,14Z)-OH(20)/P-18:1(11Z)); PC(20:4(5Z,8Z,11Z,14Z)-OH(20)/P-18:1(9Z)); PC(20:4(5Z,8Z,11Z,14Z)/18:1(12Z)-2OH(9,10)); PC(20:4(5Z,8Z,11Z,14Z)/18:1(12Z)-O(9S,10R)); PC(20:4(5Z,8Z,11Z,14Z)/18:1(9Z)-O(12,13)); PC(20:4(5Z,8Z,11Z,14Z)/18:2(10E,12Z)+=O(9)); PC(20:4(5Z,8Z,11Z,14Z)/18:2(9Z,11E)+=O(13)); PC(20:4(5Z,8Z,11Z,14Z)/18:3(10,12,15)-OH(9)); PC(20:4(5Z,8Z,11Z,14Z)/18:3(9,11,15)-OH(13)); PC(20:4(5Z,8Z,11Z,14Z)/20:3(5Z,11Z,14Z)-O(8,9)); PC(20:4(5Z,8Z,11Z,14Z)/20:3(5Z,8Z,11Z)-O(14R,15S)); PC(20:4(5Z,8Z,11Z,14Z)/20:3(5Z,8Z,14Z)-O(11S,12R)); PC(20:4(5Z,8Z,11Z,14Z)/20:3(6,8,11)-OH(5)); PC(20:4(5Z,8Z,11Z,14Z)/20:3(8Z,11Z,14Z)-2OH(5,6)); PC(20:4(5Z,8Z,11Z,14Z)/20:3(8Z,11Z,14Z)-O(5,6)); PC(20:4(5Z,8Z,11Z,14Z)/20:4(5E,8Z,12Z,14Z)-OH(11R)); PC(20:4(5Z,8Z,11Z,14Z)/20:4(5Z,7E,11Z,14Z)-OH(9)); PC(20:4(5Z,8Z,11Z,14Z)/20:4(5Z,8Z,10E,14Z)-OH(12S)); PC(20:4(5Z,8Z,11Z,14Z)/20:4(5Z,8Z,11Z,13E)+=O(15)); PC(20:4(5Z,8Z,11Z,14Z)/20:4(5Z,8Z,11Z,13E)-OH(15S)); PC(20:4(5Z,8Z,11Z,14Z)/20:4(5Z,8Z,11Z,14Z)-OH(16R)); PC(20:4(5Z,8Z,11Z,14Z)/20:4(5Z,8Z,11Z,14Z)-OH(17)); PC(20:4(5Z,8Z,11Z,14Z)/20:4(5Z,8Z,11Z,14Z)-OH(18R)); PC(20:4(5Z,8Z,11Z,14Z)/20:4(5Z,8Z,11Z,14Z)-OH(19S)); PC(20:4(5Z,8Z,11Z,14Z)/20:4(5Z,8Z,11Z,14Z)-OH(20)); PC(20:4(5Z,8Z,11Z,14Z)/20:4(6E,8Z,11Z,13E)-2OH(5S,15S)); PC(20:4(5Z,8Z,11Z,14Z)/20:4(6E,8Z,11Z,14Z)+=O(5)); PC(20:4(5Z,8Z,11Z,14Z)/20:4(6E,8Z,11Z,14Z)-OH(5S)); PC(20:4(5Z,8Z,11Z,14Z)/20:4(6Z,8E,10E,14Z)-2OH(5S,12R)); PC(20:4(5Z,8Z,11Z,14Z)/20:4(7E,9E,11Z,13E)-3OH(5S,6R,15S)); PC(20:4(5Z,8Z,11Z,14Z)/20:4(8Z,11Z,14Z,17Z)-2OH(5S,6R)); PC(20:4(5Z,8Z,11Z,14Z)/20:5(5Z,8Z,10E,14Z,17Z)-OH(12)); PC(20:4(5Z,8Z,11Z,14Z)/20:5(5Z,8Z,11Z,14Z,16E)-OH(18)); PC(20:4(5Z,8Z,11Z,14Z)/20:5(5Z,8Z,11Z,14Z,16E)-OH(18R)); PC(20:4(5Z,8Z,11Z,14Z)/20:5(6E,8Z,11Z,14Z,17Z)-OH(5)); PC(20:4(5Z,8Z,11Z,14Z)/20:5(7Z,9Z,11E,13E,17Z)-3OH(5,6,15)); PC(20:4(5Z,8Z,11Z,14Z)/22:5(4Z,7Z,10Z,13Z,19Z)-O(16,17)); PC(20:4(5Z,8Z,11Z,14Z)/22:6(4Z,7Z,10Z,12E,16Z,19Z)-OH(14)); PC(20:4(5Z,8Z,11Z,14Z)/22:6(4Z,7Z,10Z,13E,15E,19Z)-OH(17)); PC(20:4(5Z,8Z,11Z,14Z)/22:6(4Z,7Z,11E,13Z,15E,19Z)-2OH(10S,17)); PC(20:4(5Z,8Z,11Z,14Z)/22:6(4Z,8Z,10Z,13Z,16Z,19Z)-OH(7)); PC(20:4(5Z,8Z,11Z,14Z)/22:6(5Z,7Z,10Z,13Z,16Z,19Z)-OH(4)); PC(20:4(5Z,8Z,11Z,14Z)/22:6(5Z,8E,10Z,13Z,15E,19Z)-2OH(7S, 17S)); PC(20:4(5Z,8Z,11Z,14Z)/5-iso PGF2VI); PC(20:4(5Z,8Z,11Z,14Z)/6 keto-PGF1alpha); PC(20:4(5Z,8Z,11Z,14Z)/LTE4); PC(20:4(5Z,8Z,11Z,14Z)/PGD1); PC(20:4(5Z,8Z,11Z,14Z)/PGD2); PC(20:4(5Z,8Z,11Z,14Z)/PGE1); PC(20:4(5Z,8Z,11Z,14Z)/PGE2); PC(20:4(5Z,8Z,11Z,14Z)/PGF1alpha); PC(20:4(5Z,8Z,11Z,14Z)/PGF2alpha); PC(20:4(5Z,8Z,11Z,14Z)/PGJ2); PC(20:4(5Z,8Z,11Z,14Z)/TXB2); PC(20:4(6E,8Z,11Z,13E)-2OH(5S,15S)/14:0); PC(20:4(6E,8Z,11Z,13E)-2OH(5S,15S)/14:1(9Z)); PC(20:4(6E,8Z,11Z,13E)-2OH(5S,15S)/15:0); PC(20:4(6E,8Z,11Z,13E)-2OH(5S,15S)/16:0); PC(20:4(6E,8Z,11Z,13E)-2OH(5S,15S)/16:1(9Z)); PC(20:4(6E,8Z,11Z,13E)-2OH(5S,15S)/17:0); PC(20:4(6E,8Z,11Z,13E)-2OH(5S,15S)/18:0); PC(20:4(6E,8Z,11Z,13E)-2OH(5S,15S)/18:1(11Z)); PC(20:4(6E,8Z,11Z,13E)-2OH(5S,15S)/18:1(9Z)); PC(20:4(6E,8Z,11Z,13E)-2OH(5S,15S)/18:2(9Z,12Z)); PC(20:4(6E,8Z,11Z,13E)-2OH(5S,15S)/18:3(6Z,9Z,12Z)); PC(20:4(6E,8Z,11Z,13E)-2OH(5S,15S)/18:3(9Z,12Z,15Z)); PC(20:4(6E,8Z,11Z,13E)-2OH(5S,15S)/18:4(6Z,9Z,12Z,15Z)); PC(20:4(6E,8Z,11Z,13E)-2OH(5S,15S)/20:0); PC(20:4(6E,8Z,11Z,13E)-2OH(5S,15S)/20:1(11Z)); PC(20:4(6E,8Z,11Z,13E)-2OH(5S,15S)/20:2(11Z,14Z)); PC(20:4(6E,8Z,11Z,13E)-2OH(5S,15S)/20:3(5Z,8Z,11Z)); PC(20:4(6E,8Z,11Z,13E)-2OH(5S,15S)/20:3(8Z,11Z,14Z)); PC(20:4(6E,8Z,11Z,13E)-2OH(5S,15S)/20:4(5Z,8Z,11Z,14Z)); PC(20:4(6E,8Z,11Z,13E)-2OH(5S,15S)/20:4(8Z,11Z,14Z,17Z)); PC(20:4(6E,8Z,11Z,13E)-2OH(5S,15S)/20:5(5Z,8Z,11Z,14Z,17Z)); PC(20:4(6E,8Z,11Z,13E)-2OH(5S,15S)/22:0); PC(20:4(6E,8Z,11Z,13E)-2OH(5S,15S)/22:1(13Z)); PC(20:4(6E,8Z,11Z,13E)-2OH(5S,15S)/22:2(13Z,16Z)); PC(20:4(6E,8Z,11Z,13E)-2OH(5S,15S)/22:3(10Z,13Z,16Z)); PC(20:4(6E,8Z,11Z,13E)-2OH(5S,15S)/22:4(7Z,10Z,13Z,16Z)); PC(20:4(6E,8Z,11Z,13E)-2OH(5S,15S)/22:5(4Z,7Z,10Z,13Z,16Z)); PC(20:4(6E,8Z,11Z,13E)-2OH(5S,15S)/22:5(7Z,10Z,13Z,16Z,19Z)); PC(20:4(6E,8Z,11Z,13E)-2OH(5S,15S)/22:6(4Z,7Z,10Z,13Z,16Z,19Z)); PC(20:4(6E,8Z,11Z,13E)-2OH(5S,15S)/24:0); PC(20:4(6E,8Z,11Z,13E)-2OH(5S,15S)/24:1(15Z)); PC(20:4(6E,8Z,11Z,13E)-2OH(5S,15S)/2:0); PC(20:4(6E,8Z,11Z,13E)-2OH(5S,15S)/DiMe(11,3)); PC(20:4(6E,8Z,11Z,13E)-2OH(5S,15S)/DiMe(11,5)); PC(20:4(6E,8Z,11Z,13E)-2OH(5S,15S)/DiMe(13,5)); PC(20:4(6E,8Z,11Z,13E)-2OH(5S,15S)/DiMe(9,3)); PC(20:4(6E,8Z,11Z,13E)-2OH(5S,15S)/DiMe(9,5)); PC(20:4(6E,8Z,11Z,13E)-2OH(5S,15S)/P-16:0); PC(20:4(6E,8Z,11Z,13E)-2OH(5S,15S)/P-18:0); PC(20:4(6E,8Z,11Z,13E)-2OH(5S,15S)/P-18:1(11Z)); PC(20:4(6E,8Z,11Z,13E)-2OH(5S,15S)/P-18:1(9Z)); PC(20:4(6E,8Z,11Z,14Z)+=O(5)/14:0); PC(20:4(6E,8Z,11Z,14Z)+=O(5)/14:1(9Z)); PC(20:4(6E,8Z,11Z,14Z)+=O(5)/15:0); PC(20:4(6E,8Z,11Z,14Z)+=O(5)/16:0); PC(20:4(6E,8Z,11Z,14Z)+=O(5)/16:1(9Z)); PC(20:4(6E,8Z,11Z,14Z)+=O(5)/17:0); PC(20:4(6E,8Z,11Z,14Z)+=O(5)/18:0); PC(20:4(6E,8Z,11Z,14Z)+=O(5)/18:1(11Z)); PC(20:4(6E,8Z,11Z,14Z)+=O(5)/18:1(9Z)); PC(20:4(6E,8Z,11Z,14Z)+=O(5)/18:2(9Z,12Z)); PC(20:4(6E,8Z,11Z,14Z)+=O(5)/18:3(6Z,9Z,12Z)); PC(20:4(6E,8Z,11Z,14Z)+=O(5)/18:3(9Z,12Z,15Z)); PC(20:4(6E,8Z,11Z,14Z)+=O(5)/18:4(6Z,9Z,12Z,15Z)); PC(20:4(6E,8Z,11Z,14Z)+=O(5)/20:0); PC(20:4(6E,8Z,11Z,14Z)+=O(5)/20:1(11Z)); PC(20:4(6E,8Z,11Z,14Z)+=O(5)/20:2(11Z,14Z)); PC(20:4(6E,8Z,11Z,14Z)+=O(5)/20:3(5Z,8Z,11Z)); PC(20:4(6E,8Z,11Z,14Z)+=O(5)/20:3(8Z,11Z,14Z)); PC(20:4(6E,8Z,11Z,14Z)+=O(5)/20:4(5Z,8Z,11Z,14Z)); PC(20:4(6E,8Z,11Z,14Z)+=O(5)/20:4(8Z,11Z,14Z,17Z)); PC(20:4(6E,8Z,11Z,14Z)+=O(5)/20:5(5Z,8Z,11Z,14Z,17Z)); PC(20:4(6E,8Z,11Z,14Z)+=O(5)/22:0); PC(20:4(6E,8Z,11Z,14Z)+=O(5)/22:1(13Z)); PC(20:4(6E,8Z,11Z,14Z)+=O(5)/22:2(13Z,16Z)); PC(20:4(6E,8Z,11Z,14Z)+=O(5)/22:3(10Z,13Z,16Z)); PC(20:4(6E,8Z,11Z,14Z)+=O(5)/22:4(7Z,10Z,13Z,16Z))